A KEGG organism pathway
Organism: Streptomyces cyclosori cg36
Projected from a reference pathway through KEGG orthologs, so not all of it need apply to this organism.
Only part of this genome's gene assignments is listed here.

## Reactions
* Pyruvate <=> (S)-2-Acetolactate. (S)-2-Acetolactate + CO2 <=> 2 Pyruvate (R00226, EC 2.2.1.6). Catalysed by acetolactate synthase I/III small subunit: ilvN (AB5J87_10690).
* 2-Oxobutanoate <=> (S)-2-Aceto-2-hydroxybutanoate. Pyruvate + 2-Oxobutanoate <=> (S)-2-Aceto-2-hydroxybutanoate + CO2 (R08648, EC 2.2.1.6). Catalysed by acetolactate synthase I/III small subunit: ilvN.
* L-Histidinol phosphate <=> L-Histidinol. L-Histidinol phosphate + H2O <=> L-Histidinol + Orthophosphate (R03013, EC 3.1.3.15). Catalysed by histidinol-phosphatase: hisN (AB5J87_12225).
* L-Glutamate <=> L-Glutamyl-tRNA(Glu). tRNA(Glu) + L-Glutamate + ATP <=> L-Glutamyl-tRNA(Glu) + Diphosphate + AMP (R05578, EC 6.1.1.17). Catalysed by glutamyl-tRNA synthetase: gltX (AB5J87_10250).
* Porphobilinogen <=> Hydroxymethylbilane. 4 Porphobilinogen + H2O <=> Hydroxymethylbilane + 4 Ammonia (R00084, EC 2.5.1.61). Catalysed by hydroxymethylbilane synthase: hemC (AB5J87_15545), hemC (AB5J87_32055).
* Uroporphyrinogen III <=> Coproporphyrinogen III. Uroporphyrinogen III <=> Coproporphyrinogen III + 4 CO2 (R03197, EC 4.1.1.37). Catalysed by uroporphyrinogen decarboxylase: hemE (AB5J87_08305).
* Glycine <=> Ammonia. Glycine + Tetrahydrofolate + NAD+ <=> 5,10-Methylenetetrahydrofolate + Ammonia + CO2 + NADH + H+ (R01221, EC 1.4.1.27). Catalysed by dihydrolipoyl dehydrogenase: lpdA (AB5J87_25220), lpdA (AB5J87_31130); glycine cleavage system T protein (aminomethyltransferase): gcvT (AB5J87_10885).
* L-Methionine <=> S-Adenosyl-L-methionine. Orthophosphate + Diphosphate + S-Adenosyl-L-methionine <=> ATP + L-Methionine + H2O (R00177, EC 2.5.1.6). Catalysed by S-adenosylmethionine synthetase: metK (AB5J87_29390).
* (2S,4S)-4-Hydroxy-2,3,4,5-tetrahydrodipicolinate <=> 2,3,4,5-Tetrahydrodipicolinate. 2,3,4,5-Tetrahydrodipicolinate + NAD+ + H2O <=> (2S,4S)-4-Hydroxy-2,3,4,5-tetrahydrodipicolinate + NADH + H+ (R04198, EC 1.17.1.8). Catalysed by 4-hydroxy-tetrahydrodipicolinate reductase: dapB (AB5J87_09540).
* (2S,4S)-4-Hydroxy-2,3,4,5-tetrahydrodipicolinate <=> 2,3,4,5-Tetrahydrodipicolinate. 2,3,4,5-Tetrahydrodipicolinate + NADP+ + H2O <=> (2S,4S)-4-Hydroxy-2,3,4,5-tetrahydrodipicolinate + NADPH + H+ (R04199, EC 1.17.1.8). Catalysed by 4-hydroxy-tetrahydrodipicolinate reductase: dapB.
* LL-2,6-Diaminoheptanedioate <=> meso-2,6-Diaminoheptanedioate (R02735, EC 5.1.1.7). Catalysed by diaminopimelate epimerase: dapF (AB5J87_09285).
* 2-Dehydro-3-deoxy-D-arabino-heptonate 7-phosphate <=> 3-Dehydroquinate. 2-Dehydro-3-deoxy-D-arabino-heptonate 7-phosphate <=> 3-Dehydroquinate + Orthophosphate (R03083, EC 4.2.3.4). Catalysed by 3-dehydroquinate synthase: aroB (AB5J87_29295).
* Isocitrate <=> Glyoxylate. Isocitrate <=> Succinate + Glyoxylate (R00479, EC 4.1.3.1). Catalysed by isocitrate/methylisocitrate lyase: aceA (AB5J87_35070).
* L-Arginine <=> CO2 + Ammonia. L-Arginine + 2 H2O <=> L-Ornithine + CO2 + 2 Ammonia (R13308, EC 3.5.3.27). Catalysed by arginine dihydrolase: ddaH (AB5J87_24780).
* L-Aspartate <=> beta-Alanine. L-Aspartate <=> beta-Alanine + CO2 (R00489, EC 4.1.1.11). Catalysed by aspartate 1-decarboxylase: panD (AB5J87_05685).
* L-Glutamate + L-Cysteine => gamma-L-Glutamyl-L-cysteine. ATP + L-Glutamate + L-Cysteine <=> ADP + Orthophosphate + gamma-L-Glutamyl-L-cysteine (R00894, EC 6.3.2.2). Catalysed by glutamate---cysteine ligase: egtA (AB5J87_05475).
* Pyruvate <=> Phosphoenolpyruvate. ATP + Pyruvate <=> ADP + Phosphoenolpyruvate (R00200, EC 2.7.1.40). Catalysed by pyruvate kinase: pyk (AB5J87_11165), pyk (AB5J87_26245).
* Pyruvate <=> Acetyl-CoA. Pyruvate + CoA + NAD+ <=> Acetyl-CoA + CO2 + NADH + H+ (R00209, EC 1.2.1.104). Catalysed by pyruvate dehydrogenase E1 component: aceE (AB5J87_24265), aceE (AB5J87_25205); dihydrolipoyl dehydrogenase: lpdA.
* Sinapyl alcohol <=> Syringyl lignin (R03919, EC 1.11.1.21). Catalysed by catalase-peroxidase: katG (AB5J87_08620).
* Coniferyl alcohol <=> Guaiacyl lignin (R02596, EC 1.11.1.21). Catalysed by catalase-peroxidase: katG.
* 4-Coumaryl alcohol <=> p-Hydroxyphenyl lignin (R04007, EC 1.11.1.21). Catalysed by catalase-peroxidase: katG.
* Cyclic dehypoxanthine futalosine <=> 1,4-Dihydroxy-6-naphthoate. Cyclic dehypoxanthine futalosine <=> 1,4-Dihydroxy-6-naphthoate + Glycerone (R08589, EC 4.1.99.29). Catalysed by 5,8-dihydroxy-2-naphthoate synthase: AB5J87_19770.
* L-Valine <=> 3-Methyl-2-oxobutanoic acid. L-Valine + H2O + NAD+ <=> 3-Methyl-2-oxobutanoic acid + Ammonia + NADH + H+ (R01434, EC 1.4.1.23). Catalysed by valine dehydrogenase (NAD+): AB5J87_16785.
* 2-Oxoglutarate <=> Succinyl-CoA. 2-Oxoglutarate + CoA + NAD+ <=> Succinyl-CoA + CO2 + NADH + H+ (R08549, EC 1.2.1.105). Catalysed by dihydrolipoyl dehydrogenase: lpdA.
* L-Glutamate <=> 2-Oxoglutarate. 2 L-Glutamate + NADP+ <=> L-Glutamine + 2-Oxoglutarate + NADPH + H+ (R00114, EC 1.4.1.13). Catalysed by glutamate synthase (NADPH) large chain: gltB (AB5J87_26010).
* N-Acetyl-L-glutamate <=> N-Acetyl-L-glutamate 5-phosphate. ATP + N-Acetyl-L-glutamate <=> ADP + N-Acetyl-L-glutamate 5-phosphate (R02649, EC 2.7.2.8). Catalysed by acetylglutamate kinase: argB (AB5J87_28865).
* Uroporphyrinogen I <=> Coproporphyrinogen I. Uroporphyrinogen I <=> Coproporphyrinogen I + 4 CO2 (R04972, EC 4.1.1.37). Catalysed by uroporphyrinogen decarboxylase: hemE.
* L-Serine <=> O-Phospho-L-serine. O-Phospho-L-serine + H2O <=> L-Serine + Orthophosphate (R00582, EC 3.1.3.3). Catalysed by phosphoserine phosphatase: serB (AB5J87_27180).
* L-Homocysteine <=> L-Methionine. S-Methyl-L-methionine + L-Homocysteine <=> 2 L-Methionine (R11063, EC 2.1.1.10). Catalysed by homocysteine S-methyltransferase: mmuM (AB5J87_08555).
* Phosphatidylcholine <=> 1,2-Diacyl-sn-glycerol. Phosphatidylcholine + H2O <=> 1,2-Diacyl-sn-glycerol + Choline phosphate (R01312, EC 3.1.4.3). Catalysed by phospholipase C: AB5J87_01265.
* Phosphatidylethanolamine <=> 1,2-Diacyl-sn-glycerol. Phosphatidylethanolamine + H2O <=> 1,2-Diacyl-sn-glycerol + Ethanolamine phosphate (R02052, EC 3.1.4.3). Catalysed by phospholipase C: AB5J87_01265.
* N-Acetyl-L-glutamate 5-semialdehyde <=> N-Acetyl-L-glutamate 5-phosphate. N-Acetyl-L-glutamate 5-semialdehyde + Orthophosphate + NADP+ <=> N-Acetyl-L-glutamate 5-phosphate + NADPH + H+ (R03443, EC 1.2.1.38). Catalysed by N-acetyl-gamma-glutamyl-phosphate reductase: argC (AB5J87_28855).
* D-Glyceraldehyde 3-phosphate <=> Glycerone phosphate (R01015, EC 5.3.1.1). Catalysed by triosephosphate isomerase (TIM): tpiA (AB5J87_26565).
* 2-Oxoadipate <=> Glutaryl-CoA. 2-Oxoadipate + CoA + NAD+ <=> Glutaryl-CoA + CO2 + NADH + H+ (R01933, EC 1.2.1.-). Catalysed by dihydrolipoyl dehydrogenase: lpdA.
* 6-Phospho-D-gluconate <=> D-Ribulose 5-phosphate. 6-Phospho-D-gluconate + NADP+ <=> D-Ribulose 5-phosphate + CO2 + NADPH + H+ (R01528, EC 1.1.1.44). Catalysed by 6-phosphogluconate dehydrogenase: gndA (AB5J87_05675), gnd (AB5J87_18095).
* 6-Phospho-D-gluconate <=> D-Ribulose 5-phosphate. 6-Phospho-D-gluconate + NAD+ <=> D-Ribulose 5-phosphate + CO2 + NADH + H+ (R10221, EC 1.1.1.343). Catalysed by 6-phosphogluconate dehydrogenase: gndA, gnd.
* Starch <=> D-Glucose 1-phosphate. Starch + Orthophosphate <=> Amylose + D-Glucose 1-phosphate (R02111, EC 2.4.1.1). Catalysed by 4-alpha-glucanotransferase: malQ (AB5J87_23170).
* Succinate <=> Succinyl-CoA. ATP + Succinate + CoA <=> ADP + Orthophosphate + Succinyl-CoA (R00405, EC 6.2.1.5). Catalysed by succinyl-CoA synthetase alpha subunit: sucD (AB5J87_14015); succinyl-CoA synthetase beta subunit: sucC (AB5J87_14020).
* Xanthosine 5'-phosphate <=> Xanthine. Xanthosine 5'-phosphate + Diphosphate <=> Xanthine + 5-Phospho-alpha-D-ribose 1-diphosphate (R02142, EC 2.4.2.8). Catalysed by hypoxanthine phosphoribosyltransferase: hpt (AB5J87_15950).
* Sulfate <=> Adenylyl sulfate. ATP + Sulfate <=> Diphosphate + Adenylyl sulfate (R00529, EC 2.7.7.4). Catalysed by sulfate adenylyltransferase subunit 2: cysD (AB5J87_36160).
* beta-D-Glucose <=> beta-D-Glucose 6-phosphate. Polyphosphate + beta-D-Glucose <=> Polyphosphate + beta-D-Glucose 6-phosphate (R02187, EC 2.7.1.63). Catalysed by polyphosphate glucokinase: ppgK (AB5J87_12890).
* alpha-D-Glucose <=> alpha-D-Glucose 6-phosphate. Polyphosphate + alpha-D-Glucose <=> Polyphosphate + alpha-D-Glucose 6-phosphate (R02189, EC 2.7.1.63). Catalysed by polyphosphate glucokinase: ppgK.
* 5'-Phosphoribosyl-N-formylglycinamide <=> 2-(Formamido)-N1-(5'-phosphoribosyl)acetamidine. ATP + 5'-Phosphoribosyl-N-formylglycinamide + L-Glutamine + H2O <=> ADP + Orthophosphate + 2-(Formamido)-N1-(5'-phosphoribosyl)acetamidine + L-Glutamate (R04463, EC 6.3.5.3). Catalysed by phosphoribosylformylglycinamidine synthase subunit PurL: purL (AB5J87_16820).
* 2-(Formamido)-N1-(5'-phosphoribosyl)acetamidine <=> Aminoimidazole ribotide. ATP + 2-(Formamido)-N1-(5'-phosphoribosyl)acetamidine <=> ADP + Orthophosphate + Aminoimidazole ribotide (R04208, EC 6.3.3.1). Catalysed by phosphoribosylformylglycinamidine cyclo-ligase: purM (AB5J87_16795).
* (S)-3-Methyl-2-oxopentanoic acid + Enzyme N6-(lipoyl)lysine <=> [Dihydrolipoyllysine-residue (2-methylpropanoyl)transferase] S-(2-methylbutanoyl)dihydrolipoyllysine + CO2 (R04225, EC 1.2.4.4). Catalysed by 2-oxoisovalerate dehydrogenase E1 component subunit alpha: pdhA (AB5J87_18410), pdhA (AB5J87_18480).
* Enzyme N6-(dihydrolipoyl)lysine + NAD+ <=> Enzyme N6-(lipoyl)lysine + NADH + H+ (R07618, EC 1.8.1.4). Catalysed by dihydrolipoyl dehydrogenase: lpdA.

This pathway is Biosynthesis of secondary metabolites - Streptomyces cyclosori cg36.
KEGG pathway aliq01110
Class: Pathway map

## Modules complete in this genome
* Ornithine-ammonia cycle (M00978)
